Pathway: Biosynthesis of cofactors - Mycolicibacter virginiensis (part 2 of 2)
KEGG pathway mvm01240
Organism: Mycolicibacter virginiensis (Prokaryotes > Bacteria > Actinomycetota > Mycolicibacter)
Derived from the reference map by orthology, which does not show that the pathway is active here.

[Menaquinone biosynthesis, chorismate (+ polyprenyl-PP) => menaquinol (module M00116, partly present)]
5) 2-Succinylbenzoate => 2-Succinylbenzoyl-CoA. ATP + 2-Succinylbenzoate + CoA <=> AMP + Diphosphate + 2-Succinylbenzoyl-CoA (R04030, EC 6.2.1.26). Catalysed by o-succinylbenzoate---CoA ligase: menE (MJO54_03115).
6) 2-Succinylbenzoyl-CoA => 1,4-Dihydroxy-2-naphthoyl-CoA. 2-Succinylbenzoyl-CoA <=> 1,4-Dihydroxy-2-naphthoyl-CoA + H2O (R07263, EC 4.1.3.36). Catalysed by naphthoate synthase: MJO54_03155.
7) 1,4-Dihydroxy-2-naphthoyl-CoA => 1,4-Dihydroxy-2-naphthoate. 1,4-Dihydroxy-2-naphthoyl-CoA + H2O <=> 1,4-Dihydroxy-2-naphthoate + CoA (R07262, EC 3.1.2.28). Catalysed by 1,4-dihydroxy-2-naphthoyl-CoA hydrolase: MJO54_11130.
8) 1,4-Dihydroxy-2-naphthoate + all-trans-Polyprenyl diphosphate => Demethylmenaquinol. all-trans-Polyprenyl diphosphate + 1,4-Dihydroxy-2-naphthoate <=> Demethylmenaquinol + Diphosphate + CO2 (R10757, EC 2.5.1.74). Catalysed by 1,4-dihydroxy-2-naphthoate polyprenyltransferase: MJO54_03080.
9) Demethylmenaquinol => Menaquinol. Demethylmenaquinol + S-Adenosyl-L-methionine <=> Menaquinol + S-Adenosyl-L-homocysteine (R09736, EC 2.1.1.163). Catalysed by demethylmenaquinone methyltransferase / 2-methoxy-6-polyprenyl-1,4-benzoquinol methylase: MJO54_03240.

[Tetrahydrofolate biosynthesis, mediated by ribA and trpF, GTP => THF (module M00840, partly present)]
1) GTP => 2,5-Diamino-6-(5-phospho-D-ribosylamino)pyrimidin-4(3H)-one. Reaction R00425 (MJO54_12760), as in step 1 of module M00125.
2) 2,5-Diamino-6-(5-phospho-D-ribosylamino)pyrimidin-4(3H)-one => Dihydroneopterin phosphate. Reaction R11072. No gene is listed for this step.
3) Dihydroneopterin phosphate => 7,8-Dihydroneopterin. Reaction R04621. No gene is listed for this step.
4) 7,8-Dihydroneopterin => 6-(Hydroxymethyl)-7,8-dihydropterin. 7,8-Dihydroneopterin <=> Glycolaldehyde + 6-(Hydroxymethyl)-7,8-dihydropterin (R03504, EC 4.1.2.25). Catalysed by 7,8-dihydroneopterin aldolase/epimerase/oxygenase: folB (MJO54_21140).
5) 6-(Hydroxymethyl)-7,8-dihydropterin => 6-Hydroxymethyl-7,8-dihydropterin diphosphate. ATP + 6-(Hydroxymethyl)-7,8-dihydropterin <=> AMP + 6-Hydroxymethyl-7,8-dihydropterin diphosphate (R03503, EC 2.7.6.3). Catalysed by 2-amino-4-hydroxy-6-hydroxymethyldihydropteridine diphosphokinase: folK (MJO54_21135).
6) From the product of step 4: 6-(Hydroxymethyl)-7,8-dihydropterin => Dihydropteroate. 6-(Hydroxymethyl)-7,8-dihydropterin + 4-Aminobenzoate <=> Dihydropteroate + H2O (R03066, EC 2.5.1.15). Catalysed by dihydropteroate synthase: folP (MJO54_06690), folP (MJO54_21145).
7) From the product of step 5: 6-Hydroxymethyl-7,8-dihydropterin diphosphate => Dihydropteroate. 6-Hydroxymethyl-7,8-dihydropterin diphosphate + 4-Aminobenzoate <=> Diphosphate + Dihydropteroate (R03067, EC 2.5.1.15). Catalysed by dihydropteroate synthase: folP.
8) Dihydropteroate => Dihydrofolate. ATP + Dihydropteroate + L-Glutamate <=> ADP + Orthophosphate + Dihydrofolate (R02237, EC 6.3.2.12, 6.3.2.17). Catalysed by dihydrofolate synthase / folylpolyglutamate synthase: MJO54_08030.
9) Dihydrofolate <=> Tetrahydrofolate. Tetrahydrofolate + NAD+ <=> Dihydrofolate + NADH + H+ (R00936, EC 1.5.1.3). Catalysed by dihydrofolate reductase: MJO54_14355. Alternatively: Tetrahydrofolate + NADP+ <=> Dihydrofolate + NADPH + H+ (R00939, EC 1.5.1.3). Catalysed by dihydrofolate reductase: MJO54_14355.

[De novo pyrimidine biosynthesis, glutamine (+ PRPP) => UMP (module M00051, partly present)]
1) L-Glutamine => Carbamoyl phosphate. 2 ATP + L-Glutamine + HCO3- + H2O <=> 2 ADP + Orthophosphate + L-Glutamate + Carbamoyl phosphate (R00575, EC 6.3.5.5). Catalysed by carbamoyl-phosphate synthase large subunit: carB (MJO54_12890); carbamoyl-phosphate synthase small subunit: carA (MJO54_12895).
2) Carbamoyl phosphate => N-Carbamoyl-L-aspartate. Carbamoyl phosphate + L-Aspartate <=> Orthophosphate + N-Carbamoyl-L-aspartate (R01397, EC 2.1.3.2). Catalysed by aspartate carbamoyltransferase catalytic subunit: MJO54_12910.
3) N-Carbamoyl-L-aspartate => (S)-Dihydroorotate. (S)-Dihydroorotate + H2O <=> N-Carbamoyl-L-aspartate (R01993, EC 3.5.2.3). Catalysed by dihydroorotase: MJO54_12905.
4) (S)-Dihydroorotate => Orotate. (S)-Dihydroorotate + Quinone <=> Orotate + Hydroquinone (R01868, EC 1.3.5.2). Catalysed by dihydroorotate dehydrogenase: MJO54_10070.
5) Orotate + 5-Phospho-alpha-D-ribose 1-diphosphate => Orotidine 5'-phosphate. Orotidine 5'-phosphate + Diphosphate <=> Orotate + 5-Phospho-alpha-D-ribose 1-diphosphate (R01870, EC 2.4.2.10). Catalysed by orotate phosphoribosyltransferase: pyrE (MJO54_01820), pyrE (MJO54_02230).
6) Orotidine 5'-phosphate => UMP. Orotidine 5'-phosphate <=> UMP + CO2 (R00965, EC 4.1.1.23). Catalysed by orotidine-5'-phosphate decarboxylase: pyrF (MJO54_12885).

[Thiamine biosynthesis, prokaryotes, AIR (+ DXP/glycine) => TMP/TPP (module M00895, partly present)]
1) Sulfur-carrier protein => Adenylyl-[sulfur-carrier protein]. Reaction R07459. No gene is listed for this step.
2) Adenylyl-[sulfur-carrier protein] => Thiocarboxy-[sulfur-carrier protein]. Reaction R07461. No gene is listed for this step.
3) New starting compound: Glycine => Iminoglycine. Glycine + Oxygen <=> Iminoglycine + Hydrogen peroxide (R07463, EC 1.4.3.19). Catalysed by glycine oxidase: thiO (MJO54_02005).
4) 1-Deoxy-D-xylulose 5-phosphate + Iminoglycine + Thiocarboxy-[sulfur-carrier protein] => 2-[(2R,5Z)-2-Carboxy-4-methylthiazol-5(2H)-ylidene]ethyl phosphate. 1-Deoxy-D-xylulose 5-phosphate + Iminoglycine + Thiocarboxy-[sulfur-carrier protein] <=> 2-[(2R,5Z)-2-Carboxy-4-methylthiazol-5(2H)-ylidene]ethyl phosphate + Sulfur-carrier protein + 2 H2O (R10247, EC 2.8.1.10). Catalysed by thiazole synthase: MJO54_02015.
5) 2-[(2R,5Z)-2-Carboxy-4-methylthiazol-5(2H)-ylidene]ethyl phosphate => 2-(2-Carboxy-4-methylthiazol-5-yl)ethyl phosphate. Reaction R09977. No gene is listed for this step.
6) New starting compound: Aminoimidazole ribotide => 4-Amino-2-methyl-5-(phosphooxymethyl)pyrimidine. Aminoimidazole ribotide + S-Adenosyl-L-methionine <=> 4-Amino-2-methyl-5-(phosphooxymethyl)pyrimidine + 5'-Deoxyadenosine + L-Methionine + Formate + CO (R03472, EC 4.1.99.17). Catalysed by phosphomethylpyrimidine synthase: thiC (MJO54_02065).
7) 4-Amino-2-methyl-5-(phosphooxymethyl)pyrimidine => 4-Amino-5-hydroxymethyl-2-methylpyrimidine diphosphate. ATP + 4-Amino-2-methyl-5-(phosphooxymethyl)pyrimidine <=> ADP + 4-Amino-5-hydroxymethyl-2-methylpyrimidine diphosphate (R04509, EC 2.7.4.7). Catalysed by hydroxymethylpyrimidine/phosphomethylpyrimidine kinase: thiD (MJO54_02060).
8) 4-Amino-5-hydroxymethyl-2-methylpyrimidine diphosphate + 2-(2-Carboxy-4-methylthiazol-5-yl)ethyl phosphate => Thiamin monophosphate. 4-Amino-5-hydroxymethyl-2-methylpyrimidine diphosphate + 2-(2-Carboxy-4-methylthiazol-5-yl)ethyl phosphate <=> Thiamin monophosphate + Diphosphate + CO2 (R10712, EC 2.5.1.3). Catalysed by thiamine-phosphate pyrophosphorylase: thiE (MJO54_02000).
9) Thiamin monophosphate => Thiamin diphosphate. ATP + Thiamin monophosphate <=> ADP + Thiamin diphosphate (R00617, EC 2.7.4.16). Catalysed by thiamine-monophosphate kinase: MJO54_15290.

[Molybdenum cofactor biosynthesis, GTP => molybdenum cofactor (module M00880, partly present)]
1) GTP => (8S)-3',8-Cyclo-7,8-dihydroguanosine 5'-triphosphate. GTP + S-Adenosyl-L-methionine + Reduced acceptor <=> (8S)-3',8-Cyclo-7,8-dihydroguanosine 5'-triphosphate + 5'-Deoxyadenosine + L-Methionine + Acceptor (R09394, EC 4.1.99.22). Catalysed by GTP 3',8-cyclase: moaA (MJO54_04305).
2) (8S)-3',8-Cyclo-7,8-dihydroguanosine 5'-triphosphate => Precursor Z. (8S)-3',8-Cyclo-7,8-dihydroguanosine 5'-triphosphate + H2O <=> Precursor Z + Diphosphate (R11372, EC 4.6.1.17). Catalysed by cyclic pyranopterin monophosphate synthase: moaC (MJO54_04280).
3) Precursor Z => Molybdopterin. Precursor Z + 2 Thiocarboxy-[sulfur-carrier protein] <=> Molybdopterin + 2 Sulfur-carrier protein (R09395, EC 2.8.1.12). Catalysed by molybdopterin synthase catalytic subunit: MJO54_04290.
4) Molybdopterin => Adenylated molybdopterin. Reaction R09726. No gene is listed for this step.
5) Adenylated molybdopterin => Molybdoenzyme molybdenum cofactor. Adenylated molybdopterin + Molybdate <=> Molybdoenzyme molybdenum cofactor + AMP + H2O (R09735, EC 2.10.1.1). Catalysed by molybdopterin molybdotransferase: MJO54_02205, MJO54_05310.

[C1-unit interconversion, prokaryotes (module M00140, partly present)]
1) Tetrahydrofolate => 5,10-Methylenetetrahydrofolate. 5,10-Methylenetetrahydrofolate + Glycine + H2O <=> Tetrahydrofolate + L-Serine (R00945, EC 2.1.2.1). Catalysed by glycine hydroxymethyltransferase: MJO54_05965.
2) 5,10-Methylenetetrahydrofolate <=> 5,10-Methenyltetrahydrofolate. 5,10-Methylenetetrahydrofolate + NADP+ <=> 5,10-Methenyltetrahydrofolate + NADPH (R01220, EC 1.5.1.5). Catalysed by methylenetetrahydrofolate dehydrogenase (NADP+) / methenyltetrahydrofolate cyclohydrolase: MJO54_18150.
3) 5,10-Methenyltetrahydrofolate <=> 10-Formyltetrahydrofolate. 5,10-Methenyltetrahydrofolate + H2O <=> 10-Formyltetrahydrofolate + H+ (R01655, EC 3.5.4.9). Catalysed by methylenetetrahydrofolate dehydrogenase (NADP+) / methenyltetrahydrofolate cyclohydrolase: MJO54_18150.
4) 10-Formyltetrahydrofolate => Tetrahydrofolate. Reaction R00943. No gene is listed for this step.

[Further reactions]
Cobalt-sirohydrochlorin => Cobalt-factor III. Cobalt-sirohydrochlorin + S-Adenosyl-L-methionine <=> Cobalt-factor III + S-Adenosyl-L-homocysteine (R05808, EC 2.1.1.151). Catalysed by precorrin-2 C20-methyltransferase / precorrin-3B C17-methyltransferase: MJO54_17940.
Cobalt-precorrin 4 => Cobalt-precorrin 5A. Cobalt-precorrin 4 + S-Adenosyl-L-methionine <=> Cobalt-precorrin 5A + S-Adenosyl-L-homocysteine (R05810, EC 2.1.1.271). Catalysed by precorrin-4/cobalt-precorrin-4 C11-methyltransferase: cobM.
Cobalt-precorrin 6 => Cobalt-dihydro-precorrin 6. Cobalt-precorrin 6 + NADH + H+ <=> Cobalt-dihydro-precorrin 6 + NAD+ (R05812, EC 1.3.1.106). Catalysed by precorrin-6A/cobalt-precorrin-6A reductase: MJO54_18020.
Cobalt-dihydro-precorrin 6 => Cobalt-precorrin 7. Cobalt-dihydro-precorrin 6 + S-Adenosyl-L-methionine <=> Cobalt-precorrin 7 + S-Adenosyl-L-homocysteine + CO2 (R07774, EC 2.1.1.196). Catalysed by precorrin-6B C5,15-methyltransferase / cobalt-precorrin-6B C5,C15-methyltransferase: cbiE.
Cobalt-precorrin 7 => Cobalt-precorrin 8. Cobalt-precorrin 7 + S-Adenosyl-L-methionine <=> Cobalt-precorrin 8 + S-Adenosyl-L-homocysteine (R07775, EC 2.1.1.289). Catalysed by precorrin-6B C5,15-methyltransferase / cobalt-precorrin-6B C5,C15-methyltransferase: cbiE.
Cobalt-precorrin 8 <=> Cobyrinate (R05814, EC 5.4.99.60). Catalysed by precorrin-8X/cobalt-precorrin-8 methylmutase: MJO54_17935.
Cobyrinate => Cob(II)yrinate a,c diamide. Cobyrinate + 2 L-Glutamine + 2 ATP + 2 H2O <=> Cob(II)yrinate a,c diamide + 2 L-Glutamate + 2 ADP + 2 Orthophosphate (R05815, EC 6.3.5.11). Catalysed by cobyrinic acid a,c-diamide synthase: MJO54_17970.
3-Ketoglutaryl-[acp] methyl ester => 3-Hydroxyglutaryl-[acp] methyl ester. 3-Ketoglutaryl-[acp] methyl ester + NADPH + H+ <=> 3-Hydroxyglutaryl-[acp] methyl ester + NADP+ (R10116, EC 1.1.1.100). Catalysed by 3-oxoacyl-[acyl-carrier protein] reductase: MJO54_01140, MJO54_04065, fabG (MJO54_10860), MJO54_19255, MJO54_20235, MJO54_20855, MJO54_23135.
3-Ketopimeloyl-[acp] methyl ester => 3-Hydroxypimeloyl-[acp] methyl ester. 3-Ketopimeloyl-[acp] methyl ester + NADPH + H+ <=> 3-Hydroxypimeloyl-[acp] methyl ester + NADP+ (R10120, EC 1.1.1.100). Catalysed by 3-oxoacyl-[acyl-carrier protein] reductase: MJO54_01140, MJO54_04065, fabG, MJO54_19255, MJO54_20235, MJO54_20855, MJO54_23135.
4-Hydroxy-3-polyprenylbenzoate => 2-Polyprenylphenol. 2-Polyprenylphenol + CO2 <=> 4-Hydroxy-3-polyprenylbenzoate (R04985, EC 4.1.1.98). Catalysed by flavin prenyltransferase: MJO54_11450.
2-Methoxy-6-all-trans-polyprenyl-1,4-benzoquinol => 5-Methoxy-2-methyl-3-(all-trans-polyprenyl)benzene-1,4-diol. S-Adenosyl-L-methionine + 2-Methoxy-6-all-trans-polyprenyl-1,4-benzoquinol <=> S-Adenosyl-L-homocysteine + 5-Methoxy-2-methyl-3-(all-trans-polyprenyl)benzene-1,4-diol (R09737, EC 2.1.1.201). Catalysed by demethylmenaquinone methyltransferase / 2-methoxy-6-polyprenyl-1,4-benzoquinol methylase: MJO54_03240.
D-Fructose 6-phosphate => D-Mannose 6-phosphate. D-Mannose 6-phosphate <=> D-Fructose 6-phosphate (R00772, EC 5.3.1.8). Catalysed by mannose-6-phosphate isomerase: manA (MJO54_17025).
D-Mannose 1-phosphate => GDP-mannose. GTP + D-Mannose 1-phosphate <=> Diphosphate + GDP-mannose (R00885, EC 2.7.7.13). Catalysed by mannose-1-phosphate guanylyltransferase: MJO54_17075.
D-Glucose 1-phosphate => UDP-glucose. UTP + D-Glucose 1-phosphate <=> Diphosphate + UDP-glucose (R00289, EC 2.7.7.9). Catalysed by UTP--glucose-1-phosphate uridylyltransferase: MJO54_05305.
UDP-glucose => UDP-glucuronate. UDP-glucose + H2O + 2 NAD+ <=> UDP-glucuronate + 2 NADH + 2 H+ (R00286, EC 1.1.1.22). Catalysed by UDPglucose 6-dehydrogenase: MJO54_17425.
2-Oxo-3-hydroxy-4-phosphobutanoate <=> O-Phospho-4-hydroxy-L-threonine. O-Phospho-4-hydroxy-L-threonine + 2-Oxoglutarate <=> 2-Oxo-3-hydroxy-4-phosphobutanoate + L-Glutamate (R05085, EC 2.6.1.52). Catalysed by phosphoserine aminotransferase: serC (MJO54_04385).
Pyridoxine phosphate => Pyridoxal phosphate. Pyridoxine phosphate + Oxygen <=> Hydrogen peroxide + Pyridoxal phosphate (R00278, EC 1.4.3.5). Catalysed by pyridoxamine 5'-phosphate oxidase: pdxH (MJO54_04405), MJO54_09580.
(2S)-2-Phospholactate => (2S)-Lactyl-2-diphospho-5'-guanosine. (2S)-2-Phospholactate + GTP <=> (2S)-Lactyl-2-diphospho-5'-guanosine + Diphosphate (R09397, EC 2.7.7.68). Catalysed by 2-phospho-L-lactate/phosphoenolpyruvate guanylyltransferase: cofC (MJO54_15315).
(2S)-Lactyl-2-diphospho-5'-guanosine + 7,8-Didemethyl-8-hydroxy-5-deazariboflavin => Coenzyme F420-0. 7,8-Didemethyl-8-hydroxy-5-deazariboflavin + (2S)-Lactyl-2-diphospho-5'-guanosine <=> Coenzyme F420-0 + GMP (R09398, EC 2.7.8.28). Catalysed by LPPG:FO 2-phospho-L-lactate transferase: cofD (MJO54_17055).
3-Aminopropanal => beta-Alanine. 3-Aminopropanal + NAD+ + H2O <=> beta-Alanine + NADH + H+ (R00904, EC 1.2.1.3). Catalysed by aldehyde dehydrogenase (NAD+): MJO54_01000, MJO54_15770, MJO54_19150, MJO54_19595, MJO54_19820, MJO54_20255, MJO54_22975.
8-Amino-7-(carboxyamino)nonanoate => Dethiobiotin. 8-Amino-7-(carboxyamino)nonanoate + ATP <=> Dethiobiotin + ADP + Orthophosphate (R12934, EC 6.3.3.3). Catalysed by dethiobiotin synthetase: bioD.
L-Glutamate => gamma-L-Glutamyl-L-cysteine. ATP + L-Glutamate + L-Cysteine <=> ADP + Orthophosphate + gamma-L-Glutamyl-L-cysteine (R00894, EC 6.3.2.2). Catalysed by glutamate---cysteine ligase: egtA (MJO54_21655).
D-Ribose 5-phosphate + D-Glyceraldehyde 3-phosphate + L-Glutamine => Pyridoxal phosphate. D-Ribose 5-phosphate + D-Glyceraldehyde 3-phosphate + L-Glutamine <=> Pyridoxal phosphate + L-Glutamate + 3 H2O + Orthophosphate (R10089, EC 4.3.3.6). Catalysed by pyridoxal 5'-phosphate synthase pdxS subunit: pdxS (MJO54_13330); pyridoxal 5'-phosphate synthase pdxT subunit: pdxT (MJO54_13320).
Chorismate => 4-Amino-4-deoxychorismate. Chorismate + L-Glutamine <=> 4-Amino-4-deoxychorismate + L-Glutamate (R01716, EC 2.6.1.85). Catalysed by para-aminobenzoate synthetase component II: MJO54_00075; para-aminobenzoate synthetase component I: MJO54_05420.
4-Amino-4-deoxychorismate => 4-Aminobenzoate. 4-Amino-4-deoxychorismate <=> 4-Aminobenzoate + Pyruvate (R05553, EC 4.1.3.38). Catalysed by 4-amino-4-deoxychorismate lyase: MJO54_19970.
Phylloquinone => Phylloquinol. Phylloquinone + NADH + H+ <=> Phylloquinol + NAD+ (R03816, EC 1.6.5.2). Catalysed by NAD(P)H dehydrogenase (quinone): wrbA (MJO54_01085).
Heme => Heme O. Heme + H2O + trans,trans-Farnesyl diphosphate <=> Heme O + Diphosphate (R07411, EC 2.5.1.141). Catalysed by heme o synthase: MJO54_12665.
Heme O => Heme A. Heme O + H2O + 2 Acceptor <=> Heme A + 2 Reduced acceptor (R07412, EC 1.17.99.9). Catalysed by heme a synthase: MJO54_12630.
GTP => 7,8-Dihydroneopterin 3'-triphosphate. GTP + H2O <=> 7,8-Dihydroneopterin 3'-triphosphate + Formate (R00424, EC 3.5.4.16). Catalysed by GTP cyclohydrolase IA: folE (MJO54_21150).
4-Methyl-5-(2-phosphooxyethyl)thiazole + 4-Amino-5-hydroxymethyl-2-methylpyrimidine diphosphate => Thiamin monophosphate. 4-Amino-5-hydroxymethyl-2-methylpyrimidine diphosphate + 4-Methyl-5-(2-phosphooxyethyl)thiazole <=> Diphosphate + Thiamin monophosphate (R03223, EC 2.5.1.3). Catalysed by thiamine-phosphate pyrophosphorylase: thiE.
Menaquinone => Menaquinol. Menaquinone + H+ + NADH <=> Menaquinol + NAD+ (R02964, EC 1.6.5.2). Catalysed by NAD(P)H dehydrogenase (quinone): wrbA.
NAD+ => NADP+. ATP + NAD+ <=> ADP + NADP+ (R00104, EC 2.7.1.23). Catalysed by NAD+ kinase: MJO54_10625.
Dihydrofolate <=> Folate. Dihydrofolate + NAD+ <=> Folate + NADH + H+ (R02235, EC 1.5.1.3). Catalysed by dihydrofolate reductase: MJO54_14355.
Folate => Tetrahydrofolate. Tetrahydrofolate + 2 NAD+ <=> Folate + 2 NADH + 2 H+ (R00937, EC 1.5.1.3). Catalysed by dihydrofolate reductase: MJO54_14355.
Tetrahydrofolate <=> THF-L-glutamate. ATP + Tetrahydrofolate + L-Glutamate <=> ADP + Orthophosphate + THF-L-glutamate (R00942, EC 6.3.2.17). Catalysed by dihydrofolate synthase / folylpolyglutamate synthase: MJO54_08030.
Folate => Tetrahydrofolate. Tetrahydrofolate + 2 NADP+ <=> Folate + 2 NADPH + 2 H+ (R00940, EC 1.5.1.3). Catalysed by dihydrofolate reductase: MJO54_14355.
Dihydrofolate <=> Folate. Dihydrofolate + NADP+ <=> Folate + NADPH + H+ (R02236, EC 1.5.1.3). Catalysed by dihydrofolate reductase: MJO54_14355.
Thiamine => 5-(2-Hydroxyethyl)-4-methylthiazole + 4-Amino-5-hydroxymethyl-2-methylpyrimidine. Thiamine + H2O <=> 4-Amino-5-hydroxymethyl-2-methylpyrimidine + 5-(2-Hydroxyethyl)-4-methylthiazole + H+ (R02133, EC 3.5.99.2). Catalysed by thiaminase (transcriptional activator TenA): tenA (MJO54_15605).
4-Amino-5-hydroxymethyl-2-methylpyrimidine => 4-Amino-2-methyl-5-(phosphooxymethyl)pyrimidine. ATP + 4-Amino-5-hydroxymethyl-2-methylpyrimidine <=> ADP + 4-Amino-2-methyl-5-(phosphooxymethyl)pyrimidine (R03471, EC 2.7.1.49). Catalysed by hydroxymethylpyrimidine/phosphomethylpyrimidine kinase: thiD.
Enzyme N6-(dihydrolipoyl)lysine <=> Enzyme N6-(lipoyl)lysine. Enzyme N6-(dihydrolipoyl)lysine + NAD+ <=> Enzyme N6-(lipoyl)lysine + NADH + H+ (R07618, EC 1.8.1.4). Catalysed by dihydrolipoyl dehydrogenase: lpdA (MJO54_02630).
L-Methionine => S-Adenosyl-L-methionine. Orthophosphate + Diphosphate + S-Adenosyl-L-methionine <=> ATP + L-Methionine + H2O (R00177, EC 2.5.1.6). Catalysed by S-adenosylmethionine synthetase: metK (MJO54_12845).
Nicotinamide => Nicotinate. Nicotinamide + H2O <=> Nicotinate + Ammonia (R01268, EC 3.5.1.19). Catalysed by nicotinamidase/pyrazinamidase: MJO54_11790.
Nicotinate => Nicotinate D-ribonucleotide. Nicotinate D-ribonucleotide + Diphosphate + ADP + Orthophosphate <=> Nicotinate + 5-Phospho-alpha-D-ribose 1-diphosphate + ATP + H2O + H+ (R01724, EC 6.3.4.21). Catalysed by nicotinate phosphoribosyltransferase: MJO54_07390.
Cob(I)alamin => Cobamide coenzyme. ATP + Cob(I)alamin <=> Triphosphate + Cobamide coenzyme (R01492, EC 2.5.1.17). Catalysed by cob(I)alamin adenosyltransferase: MJO54_07270; cob(I)alamin adenosyltransferase: cobO.
L-Cysteine => [Enzyme]-S-sulfanylcysteine. [Enzyme]-cysteine + L-Cysteine <=> [Enzyme]-S-sulfanylcysteine + L-Alanine (R07460, EC 2.8.1.7). Catalysed by cysteine desulfurase: MJO54_15675.
Reduced FMN => Dimethylbenzimidazole. Reduced FMN + Oxygen <=> Dimethylbenzimidazole + D-Erythrose 4-phosphate + H2O (R09083, EC 1.13.11.79). Catalysed by 5,6-dimethylbenzimidazole synthase: bluB (MJO54_01520).
7,8-Dihydrobiopterin => Tetrahydrobiopterin. Tetrahydrobiopterin + NADP+ <=> 7,8-Dihydrobiopterin + NADPH + H+ (R11765, EC 1.5.1.3). Catalysed by dihydrofolate reductase: MJO54_14355.
THF-polyglutamate <=> THF-polyglutamate. ATP + THF-polyglutamate(n) + L-Glutamate <=> ADP + Orthophosphate + THF-polyglutamate(n+1) (R04241, EC 6.3.2.17). Catalysed by dihydrofolate synthase / folylpolyglutamate synthase: MJO54_08030.

[Modules complete in this genome]
Adenine ribonucleotide biosynthesis, IMP => ADP,ATP (M00049)
Pyrimidine ribonucleotide biosynthesis, UMP => UDP/UTP,CDP/CTP (M00052)
NAD biosynthesis, aspartate => quinolinate => NAD (M00115)
Pantothenate biosynthesis, valine/L-aspartate => pantothenate (M00119)
Coenzyme A biosynthesis, pantothenate => CoA (M00120)
Cobalamin biosynthesis, cobyrinate a,c-diamide => cobalamin (M00122)
Biotin biosynthesis, pimeloyl-ACP/CoA => biotin (M00123)
Siroheme biosynthesis, glutamyl-tRNA => siroheme (M00846)
Lipoic acid biosynthesis, plants and bacteria, octanoyl-ACP => dihydrolipoyl-E2/H (M00881)
Heme biosynthesis, bacteria, glutamyl-tRNA => coproporphyrin III => heme (M00926)
Pyridoxal phosphate biosynthesis, R5P + glyceraldehyde-3P + glutamine => pyridoxal-P (M00916)
